Cardiolipin Biosynthesis CL(i-12:0/a-17:0/a-25:0/i-20:0)[rac] (SMP0595850)

Organism: Rattus norvegicus
Category: Metabolite Pathway / Metabolic
Propagated by homology from SMP0367220

Summary
Cardiolipin (CL) is an important component of the inner mitochondrial membrane where it constitutes about 20% of the total lipid composition. It is essential for the optimal function of numerous enzymes that are involved in mitochondrial energy metabolism (Wikipedia). Cardiolipin biosynthesis occurs mainly in the mitochondria, but there also exists an alternative synthesis route for CDP-diacylglycerol that takes place in the endoplasmic reticulum. This second route may supplement this pathway. All membrane-localized enzymes are coloured dark green in the image. First, dihydroxyacetone phosphate (or glycerone phosphate) from glycolysis is used by the cytosolic enzyme glycerol-3-phosphate dehydrogenase [NAD(+)] to synthesize sn-glycerol 3-phosphate. Second, the mitochondrial outer membrane enzyme glycerol-3-phosphate acyltransferase esterifies an acyl-group to the sn-1 position of sn-glycerol 3-phosphate to form 1-acyl-sn-glycerol 3-phosphate (lysophosphatidic acid or LPA). Third, the enzyme 1-acyl-sn-glycerol-3-phosphate acyltransferase converts LPA into phosphatidic acid (PA or 1,2-diacyl-sn-glycerol 3-phosphate) by esterifying an acyl-group to the sn-2 position of the glycerol backbone. PA is then transferred to the inner mitochondrial membrane to continue cardiolipin synthesis. Fourth, magnesium-dependent phosphatidate cytidylyltransferase catalyzes the conversion of PA into CDP-diacylglycerol. Fifth, CDP-diacylglycerol--glycerol-3-phosphate 3-phosphatidyltransferase synthesizes phosphatidylglycerophosphate (PGP). Sixth, phosphatidylglycerophosphatase and protein-tyrosine phosphatase dephosphorylates PGP to form phosphatidylglycerol (PG). Last, cardiolipin synthase catalyzes the synthesis of cardiolipin by transferring a phosphatidyl group from a second CDP-diacylglycerol to PG. It requires a divalent metal cation cofactor.

References
PMID 15057822, PMID 22673903, PMID 15489334, PMID 15632090